Thiamine metabolism in Enterococcus faecium HM1074
Subsystem of AGORA2 Enterococcus faecium HM1074, a genome-scale metabolic model of Enterococcus faecium HM1074, version 2.01. It holds 5 reactions and 6 genes.

reaction | equation | compartment | EC | gene rule | PMID
hydroxymethylpyrimidine kinase (ATP) | 4-Amino-5-hydroxymethyl-2-methylpyrimidine + ATP => 4-Amino-2-methyl-5-phosphomethylpyrimidine + ADP + H+ | cytosol | 2.7.1.49 | SIE_RS12100 | -
phosphomethylpyrimidine kinase | 4-Amino-2-methyl-5-phosphomethylpyrimidine + ATP => 2-Methyl-4-amino-5-hydroxymethylpyrimidine diphosphate + ADP | cytosol | 2.7.4.7 | 1157448.3.1146_18.peg | -
tRNA uracil 4-sulfurtransferase | Adenylyl-[ThiS protein] + S-sulfanylcysteine-[IscS protein] + NADPH <=> AMP + HS-[IscS protein] + NADP+ + Thiocarboxy-[ThiS protein] | cytosol | - | 1157448.3.2400_15.peg | -
thiazole phosphate synthesis | ATP + L-cysteine + 1-deoxy-D-xylulose 5-phosphate + L-tyrosine => 4-Hydroxy-benzyl alcohol + 4-Methyl-5-(2-phosphoethyl)-thiazole + L-alanine + AMP + CO2 + H2O + H+ + Diphosphate | cytosol | - | unknown genes and (SIE_RS07230 or SIE_RS05680) and unknown genes | -
Thiamin Pyrophosphokinase (Ec 2.7.6.2) | ATP + Thiamin => AMP + H+ + Thiamine diphosphate | cytosol | 2.7.6.2 | SIE_RS15945 | -

Genes: SIE_RS12100, 1157448.3.1146_18.peg, 1157448.3.2400_15.peg, SIE_RS07230, SIE_RS05680, SIE_RS15945